One subsystem of Model Exported from COBRA Toolbox (jensenlab/BacterAI), a genome-scale metabolic model of an organism or community that the file does not name: 48 reactions and 42 genes.
The model file names no subsystems; reactions are grouped by the subsystem or pathway that their identifiers have in BiGG, VMH, KEGG or MetaCyc, so a group may be only a fragment of its pathway.

1. ATP:AMP phosphotransferase, EC 2.7.4.3
   ATP + AMP + H+ → 2 ADP  (cytosol)
   Genes: DK181_RS00700

2. ATP phosphohydrolase (protein-secreting), EC 7.1.2.2
   H2O [cytosol] + ATP [cytosol] + 2 H+ [cytosol] → ADP [cytosol] + Phosphate [cytosol] + 3 H+ [extracellular space]
   Genes: DK181_RS06325 and DK181_RS06330 and DK181_RS06335 and DK181_RS06345 and DK181_RS06350 and DK181_RS06315 and DK181_RS06320 and DK181_RS06340

3. 5-Phosphoribosylamine:pyrophosphate phosphoribosyltransferase, EC 2.4.2.14
   H2O + L-Glutamine + PRPP → PPi + L-Glutamate + H+ + 5-Phosphoribosylamine  (cytosol)
   Genes: DK181_RS00315

4. 5-Phospho-D-ribosylamine:glycine ligase (ADP-forming), EC 6.3.4.13
   ATP + Glycine + 5-Phosphoribosylamine → ADP + Phosphate + H+ + Glycinamide ribonucleotide  (cytosol)
   Genes: DK181_RS00380

5. 10-Formyltetrahydrofolate:5'-phosphoribosylglycinamide, EC 2.1.2.2
   10-Formyltetrahydrofolate + Glycinamide ribonucleotide → H+ + Tetrahydrofolate + N-Formyl-GAR  (cytosol)
   Genes: DK181_RS00325

6. 5'-Phosphoribosylformylglycinamide:L-glutamine amido-ligase, EC 6.3.5.3
   H2O + ATP + L-Glutamine + N-Formyl-GAR → ADP + Phosphate + L-Glutamate + H+ + 5-Phosphoribosylformylglycinamidine  (cytosol)
   Genes: DK181_RS00305

7. 2-(Formamido)-N1-(5-phosphoribosyl)acetamidine cyclo-ligase, EC 6.3.3.1
   ATP + 5-Phosphoribosylformylglycinamidine → ADP + Phosphate + H+ + Aminoimidazole ribotide  (cytosol)
   Genes: DK181_RS00320

8. 5-amino-1-(5-phospho-D-ribosyl)imidazole:carbon-dioxide ligase, EC 6.3.4.18
   ATP + H2CO3 + Aminoimidazole ribotide → ADP + Phosphate + H+ + 5-phosphoribosyl-5-carboxyaminoimidazole  (cytosol)
   Genes: DK181_RS00400

9. 5-carboxyamino-1-(5-phospho-D-ribosyl)imidazole carboxymutase, EC 5.4.99.18
   5-phosphoribosyl-5-carboxyaminoimidazole → 5-Phosphoribosyl-4-carboxy-5-aminoimidazole  (cytosol)
   Genes: DK181_RS00395

10. 1-(5-Phosphoribosyl)-5-amino-4-carboxyimidazole:L-aspartate ligase, EC 6.3.2.6
   ATP + L-Aspartate + 5-Phosphoribosyl-4-carboxy-5-aminoimidazole → ADP + Phosphate + H+ + 5'-Phosphoribosyl-4-(N-succinocarboxamide)-5-aminoimidazole  (cytosol)
   Genes: DK181_RS00300

11. 1-(5'-Phosphoribosyl)-5-amino-4-(N-succinocarboxamide)-imidazole, EC 4.3.2.2
   5'-Phosphoribosyl-4-(N-succinocarboxamide)-5-aminoimidazole ⇌ H+ + Fumarate + 5-Aminoimidazole-4-carboxamide ribotide  (cytosol)
   Genes: DK181_RS00430

12. N6-(1,2-Dicarboxyethyl)AMP AMP-lyase, EC 4.3.2.2
   Adenylosuccinate ⇌ AMP + Fumarate  (cytosol)
   Genes: DK181_RS00430

13. 10-Formyltetrahydrofolate:5'-phosphoribosyl-5-amino-4-, EC 2.1.2.3
   10-Formyltetrahydrofolate + 5-Aminoimidazole-4-carboxamide ribotide → Tetrahydrofolate + 5-Formamido-1-(5-phosphoribosyl)imidazole-4-carboxamide  (cytosol)
   Genes: DK181_RS00340

14. IMP 1,2-hydrolase (decyclizing), EC 3.5.4.10
   5-Formamido-1-(5-phosphoribosyl)imidazole-4-carboxamide ⇌ H2O + IMP  (cytosol)
   Genes: DK181_RS00340

15. IMP:NAD+ oxidoreductase, EC 1.1.1.205
   H2O + NAD + IMP ⇌ NADH + H+ + XMP  (cytosol)
   Genes: DK181_RS10705

16. Xanthosine-5'-phosphate:L-glutamine amido-ligase (AMP-forming), EC 6.3.5.2
   H2O + ATP + L-Glutamine + XMP → PPi + AMP + L-Glutamate + 3 H+ + GMP  (cytosol)
   Genes: DK181_RS05315 or DK181_RS06820

17. ATP:(d)GMP phosphotransferase, EC 2.7.4.8
   ATP + H+ + GMP → ADP + GDP  (cytosol)
   Genes: DK181_RS09180

18. Guanosine 5'-monophosphate phosphohydrolase, EC 3.1.3.5
   H2O + GMP → Phosphate + Guanosine  (cytosol)
   Genes: DK181_RS06695

19. guanosine:orthophosphate ribosyltransferase, EC 2.4.2.1
   Phosphate + Guanosine ⇌ Guanine + Ribose 1-phosphate  (cytosol)
   Genes: DK181_RS06825 or DK181_RS06810

20. GMP:pyrophosphate phosphoribosyltransferase, EC 2.4.2.22
   PRPP + Guanine → PPi + H+ + GMP  (cytosol)
   Genes: DK181_RS05120

21. Deoxyguanosine:orthophosphate ribosyltransferase, EC 2.4.2.1
   Phosphate + Deoxyguanosine ⇌ Guanine + deoxyribose-1-phosphate  (cytosol)
   Genes: DK181_RS06825 or DK181_RS06810

22. Deoxyadenosine:orthophosphate ribosyltransferase, EC 2.4.2.1
   Phosphate + Deoxyadenosine ⇌ Adenine + deoxyribose-1-phosphate  (cytosol)
   Genes: DK181_RS06825 or DK181_RS06810

23. AMP:pyrophosphate phosphoribosyltransferase, EC 2.4.2.7
   PRPP + Adenine → PPi + AMP + H+  (cytosol)
   Genes: DK181_RS06450

24. Adenosine:orthophosphate ribosyltransferase, EC 2.4.2.1
   Adenine + Ribose 1-phosphate ⇌ Phosphate + Adenosine  (cytosol)
   Genes: DK181_RS06825 or DK181_RS06810

25. Adenosine aminohydrolase, EC 3.5.4.4
   H2O + H+ + Adenosine → Ammonium + Inosine  (cytosol)
   Genes: DK181_RS07010

26. inosine:orthophosphate ribosyltransferase, EC 2.4.2.1
   Phosphate + Inosine ⇌ Hypoxanthine + Ribose 1-phosphate  (cytosol)
   Genes: DK181_RS06825 or DK181_RS06810

27. IMP:pyrophosphate phosphoribosyltransferase, EC 2.4.2.8
   PRPP + Hypoxanthine → PPi + H+ + IMP  (cytosol)
   Genes: DK181_RS00065

28. IMP:L-aspartate ligase (GDP-forming), EC 6.3.4.4
   GTP + L-Aspartate + IMP → Phosphate + GDP + 2 H+ + Adenylosuccinate  (cytosol)
   Genes: DK181_RS09750

29. Inosine 5'-monophosphate phosphohydrolase, EC 3.1.3.5
   H2O + IMP → Phosphate + Inosine  (cytosol)
   Genes: DK181_RS06695

30. Deoxyinosine:orthophosphate ribosyltransferase, EC 2.4.2.1
   Phosphate + Deoxyinosine ⇌ Hypoxanthine + deoxyribose-1-phosphate  (cytosol)
   Genes: DK181_RS06825 or DK181_RS06810

31. XMP:pyrophosphate phosphoribosyltransferase, EC 2.4.2.22
   PRPP + Xanthine → PPi + H+ + XMP  (cytosol)
   Genes: DK181_RS05120

32. Deoxyadenosine aminohydrolase, EC 3.5.4.4
   H2O + H+ + Deoxyadenosine → Ammonium + Deoxyinosine  (cytosol)
   Genes: DK181_RS07010

33. XTP pyrophosphohydrolase, EC 3.6.1.66
   H2O + XTP → PPi + 2 H+ + XMP  (cytosol)
   Genes: DK181_RS07690

34. Ribonucleotide reductase: ADP, EC 1.17.4.1
   ADP + Reduced thioredoxin → H2O + dADP + Oxidized thioredoxin  (cytosol)
   Genes: DK181_RS07295 and DK181_RS07300

35. dATP:pyruvate O2-phosphotransferase, EC 2.7.1.40
   Phosphoenolpyruvate + H+ + dADP → Pyruvate + dATP  (cytosol)
   Genes: DK181_RS06595

36. ATP:nucleoside-diphosphate phosphatransferase, EC 2.7.4.6
   ATP + dADP → ADP + dATP  (cytosol)
   Genes: DK181_RS03865

37. Ribonucleotide reductase: GDP, EC 1.17.4.1
   GDP + Reduced thioredoxin → H2O + Oxidized thioredoxin + dGDP  (cytosol)
   Genes: DK181_RS07295 and DK181_RS07300

38. dATP:pyruvate O2-phosphotransferase, EC 2.7.1.40
   Phosphoenolpyruvate + H+ + dGDP → Pyruvate + dGTP  (cytosol)
   Genes: DK181_RS06595

39. ATP:nucleoside-diphosphate phosphatransferase, EC 2.7.4.6
   ATP + dGDP → ADP + dGTP  (cytosol)
   Genes: DK181_RS03865

40. GTP:pyruvate O2-phosphotransferase, EC 2.7.1.40
   GDP + Phosphoenolpyruvate + H+ → Pyruvate + GTP  (cytosol)
   Genes: DK181_RS06595

41. Adenosine 5'-monophosphate phosphohydrolase, EC 3.1.3.5
   H2O + AMP → Phosphate + Adenosine  (cytosol)
   Genes: DK181_RS06695

42. ATP:carbamate phosphotransferase, EC 2.7.2.2
   ADP + 2 H+ + Carbamoylphosphate → ATP + CO2 + Ammonium  (cytosol)
   Genes: DK181_RS10150

43. ATP:sulfate adenylyltransferase, EC 2.7.7.4
   ATP + Sulfate ⇌ PPi + Adenylyl sulfate (APS)  (cytosol)
   Genes: SSO_Gap9

44. ATP:adenylylsulfate 3'-phosphotransferase, EC 2.7.1.25
   ATP + Adenylyl sulfate (APS) → ADP + 3-phosphoadenylyl sulfate + H+  (cytosol)
   Genes: SSO_Gap10

45. ATP:GTP 3'-pyrophosphotransferase, EC 2.7.6.5
   ATP + GTP → AMP + 2 H+ + Guanosine 3'-diphosphate 5'-triphosphate  (cytosol)
   Genes: DK181_RS10240 or DK181_RS05765

46. ATP:deoxyguanosine 5'-phosphotransferase, EC 2.7.1.145
   ATP + Deoxyguanosine → ADP + H+ + dGMP  (cytosol)
   Genes: DK181_RS07750

47. ATP:(d)GMP phosphotransferase, EC 2.7.4.8
   ATP + H+ + dGMP → ADP + dGDP  (cytosol)
   Genes: DK181_RS09180

48. ATP:nucleoside-diphosphate phosphatransferase, EC 2.7.4.6
   ATP + GDP → ADP + GTP  (cytosol)
   Genes: DK181_RS03865

Genes: DK181_RS00700, DK181_RS06450, DK181_RS06325, DK181_RS06330, DK181_RS06335, DK181_RS06345, DK181_RS06350, DK181_RS06315, DK181_RS06320, DK181_RS06340, DK181_RS09180, DK181_RS00315, DK181_RS00430, DK181_RS00340, DK181_RS10705, DK181_RS00065, DK181_RS09750, DK181_RS05120, DK181_RS05315, DK181_RS06820, DK181_RS07010, DK181_RS06825, DK181_RS06810, DK181_RS07690, DK181_RS00380, DK181_RS00320, DK181_RS00325, DK181_RS00305, DK181_RS00300, DK181_RS00400, DK181_RS00395, DK181_RS07295, DK181_RS07300, DK181_RS06595, DK181_RS06695, DK181_RS10150, SSO_Gap9, SSO_Gap10, DK181_RS10240, DK181_RS05765, DK181_RS07750, DK181_RS03865

Subsystem: Purine metabolism